AGORA2 Escherichia coli O127 H27 str C43 90: Thiamine metabolism
Organism: Escherichia coli O127 H27 str C43 90
14 reactions and 14 genes.

- 5-amino-1-(5-phospho-D-ribosyl)imidazole + Water => 4-Amino-5-hydroxymethyl-2-methylpyrimidine + glycolaldehyde + 0.5 O2 + hydrogenphosphate in the cytosol. 4-amino-5-hydroxymethyl-2-methylpyrimidine synthetase, encoded by C4390_RS07565.
- 4-Amino-5-hydroxymethyl-2-methylpyrimidine + ATP => 4-Amino-2-methyl-5-phosphomethylpyrimidine + ADP + proton in the cytosol. hydroxymethylpyrimidine kinase (ATP) (EC 2.7.1.49), encoded by C4390_RS13525.
- 4-Amino-2-methyl-5-phosphomethylpyrimidine + ATP => 2-Methyl-4-amino-5-hydroxymethylpyrimidine diphosphate + ADP in the cytosol. phosphomethylpyrimidine kinase (EC 2.7.4.7), encoded by 1090929.3.2161_18.peg.
- 2-Methyl-4-amino-5-hydroxymethylpyrimidine diphosphate + 4-Methyl-5-(2-phosphoethyl)-thiazole + proton => Diphosphate + Thiamin monophosphate in the cytosol. thiamine-phosphate diphosphorylase (EC 2.5.1.3), encoded by C4390_RS07560.
- ATP + Thiamin <=> ADP + proton + Thiamin monophosphate in the cytosol. thiamine kinase, reversible, no gene assigned.
- ATP + Thiamin monophosphate => ADP + Thiamine diphosphate in the cytosol. thiamine-phosphate kinase (EC 2.7.4.16), encoded by C4390_RS21295.
- 2-Methyl-4-amino-5-hydroxymethylpyrimidine diphosphate + 4-Methyl-5-[2-(phosphonooxy)ethyl]-1,3-thiazole-2-carboxylate + 2 proton <=> Carbon dioxide + Diphosphate + Thiamin monophosphate in the cytosol. Thiamine-phosphate diphosphorylase, encoded by 1090929.3.3452_5.peg.
- 5-amino-1-(5-phospho-D-ribosyl)imidazole + Water + Nicotinamide adenine dinucleotide => 4-Amino-2-methyl-5-phosphomethylpyrimidine + 2 Formate + 3 proton + Nicotinamide adenine dinucleotide - reduced in the cytosol. 4-amino-2-methyl-5-phosphomethylpyrimidine synthetase, no gene assigned.
- 5-amino-1-(5-phospho-D-ribosyl)imidazole + S-Adenosyl-L-methionine => 4-Amino-2-methyl-5-phosphomethylpyrimidine + carbon monoxide + 5-Deoxyadenosine + Formate + 2 proton + L-methionine in the cytosol. 4-amino-2-methyl-5-phosphomethylpyrimidine synthetase, encoded by 1090929.3.3451_16.peg.
- 4-Methyl-5-(2-hydroxyethyl)-thiazole + ATP => 4-Methyl-5-(2-phosphoethyl)-thiazole + ADP + proton in the cytosol. hydroxyethylthiazole kinase (EC 2.7.1.50), encoded by C4390_RS13520.
- Adenylyl-[ThiS protein] + S-sulfanylcysteine-[IscS protein] + Nicotinamide adenine dinucleotide phosphate - reduced <=> AMP + HS-[IscS protein] + Nicotinamide adenine dinucleotide phosphate + Thiocarboxy-[ThiS protein] in the cytosol. tRNA uracil 4-sulfurtransferase, encoded by 1090929.3.461_15.peg.
- 1-deoxy-D-xylulose 5-phosphate + Iminoglycine + Thiocarboxy-[ThiS protein] <=> 2-[(2R,5Z)-2-Carboxy-4-methylthiazol-5(2H)-ylidene]ethyl phosphate + 2 Water + proton + [ThiS protein] in the cytosol. Thiazole synthase, encoded by 1090929.3.3455.peg.
- ATP + L-cysteine + 1-deoxy-D-xylulose 5-phosphate + L-tyrosine => 4-Hydroxy-benzyl alcohol + 4-Methyl-5-(2-phosphoethyl)-thiazole + L-alanine + AMP + Carbon dioxide + Water + proton + Diphosphate in the cytosol. thiazole phosphate synthesis, encoded by unknown gene and C4390_RS07550 and unknown genes and C4390_RS07545 and C4390_RS07555.
- ATP + Thiamin => ADP + proton + Thiamin monophosphate in the cytosol. thiamine kinase (EC 2.7.1.89), encoded by C4390_RS17690.

Genes: C4390_RS07565, 1090929.3.3451_16.peg, 1090929.3.3455.peg, C4390_RS13520, C4390_RS13525, 1090929.3.2161_18.peg, 1090929.3.461_15.peg, C4390_RS07550, C4390_RS07545, C4390_RS07555, C4390_RS17690, C4390_RS21295, C4390_RS07560, 1090929.3.3452_5.peg